Pathway: One carbon pool by folate - Escherichia coli K-12 W3110
KEGG pathway ecj00670
Organism: Escherichia coli K-12 W3110 (Prokaryotes > Bacteria > Enterobacteria > Escherichia)
Projected from a reference pathway through KEGG orthologs, so not all of it need apply to this organism.
Class: Metabolism > Metabolism of cofactors and vitamins

## Betaine biosynthesis, choline => betaine (module M00555, complete in this genome)
(1) Choline => Betaine aldehyde. Choline + Acceptor <=> Betaine aldehyde + Reduced acceptor (R01025, EC 1.1.99.1). Catalysed by choline dehydrogenase: betA (JW0303).
(2) Betaine aldehyde => Betaine. Betaine aldehyde + NAD+ + H2O <=> Betaine + NADH + 2 H+ (R02565, EC 1.2.1.8). Catalysed by betaine-aldehyde dehydrogenase: betB (JW0304). Alternatively: Betaine aldehyde + NADP+ + H2O <=> Betaine + NADPH + 2 H+ (R02566, EC 1.2.1.8). Catalysed by betaine-aldehyde dehydrogenase: betB.

## C1-unit interconversion, prokaryotes (module M00140, partly present)
(1) Tetrahydrofolate <=> 5,10-Methylenetetrahydrofolate. 5,10-Methylenetetrahydrofolate + Glycine + H2O <=> Tetrahydrofolate + L-Serine (R00945, EC 2.1.2.1). Catalysed by glycine hydroxymethyltransferase: glyA (JW2535).
(2) 5,10-Methylenetetrahydrofolate <=> 5,10-Methenyltetrahydrofolate. 5,10-Methylenetetrahydrofolate + NADP+ <=> 5,10-Methenyltetrahydrofolate + NADPH (R01220, EC 1.5.1.5). Catalysed by methylenetetrahydrofolate dehydrogenase (NADP+) / methenyltetrahydrofolate cyclohydrolase: folD (JW0518).
(3) 5,10-Methenyltetrahydrofolate <=> 10-Formyltetrahydrofolate. 5,10-Methenyltetrahydrofolate + H2O <=> 10-Formyltetrahydrofolate + H+ (R01655, EC 3.5.4.9). Catalysed by methylenetetrahydrofolate dehydrogenase (NADP+) / methenyltetrahydrofolate cyclohydrolase: folD.
(4) 10-Formyltetrahydrofolate <=> Tetrahydrofolate. Reaction R00943. No gene is listed for this step.

## Further reactions
- L-Methionine => S-Adenosyl-L-methionine. Orthophosphate + Diphosphate + S-Adenosyl-L-methionine <=> ATP + L-Methionine + H2O (R00177, EC 2.5.1.6). Catalysed by S-adenosylmethionine synthetase: metK (JW2909).
- 5-Methyltetrahydrofolate <=> Tetrahydrofolate. 5-Methyltetrahydrofolate + L-Homocysteine <=> Tetrahydrofolate + L-Methionine (R00946, EC 2.1.1.13). Catalysed by 5-methyltetrahydrofolate--homocysteine methyltransferase: metH (JW3979).
- Tetrahydrofolate <=> 5,10-Methylenetetrahydrofolate. [Protein]-S8-aminomethyldihydrolipoyllysine + Tetrahydrofolate <=> Dihydrolipoylprotein + 5,10-Methylenetetrahydrofolate + Ammonia (R04125, EC 2.1.2.10). Catalysed by glycine cleavage system T protein (aminomethyltransferase): gcvT (JW2873).
- 5,10-Methylenetetrahydrofolate <=> Dihydrofolate. dUMP + 5,10-Methylenetetrahydrofolate <=> Dihydrofolate + dTMP (R02101, EC 2.1.1.45). Catalysed by thymidylate synthase: thyA (JW2795).
- Dihydrofolate <=> Tetrahydrofolate. Tetrahydrofolate + NAD+ <=> Dihydrofolate + NADH + H+ (R00936, EC 1.5.1.3). Catalysed by dihydrofolate reductase: folA (JW0047); dihydromonapterin reductase / dihydrofolate reductase: folM (JW1598).
- Dihydrofolate <=> Tetrahydrofolate. Tetrahydrofolate + NADP+ <=> Dihydrofolate + NADPH + H+ (R00939, EC 1.5.1.3). Catalysed by dihydrofolate reductase: folA; dihydromonapterin reductase / dihydrofolate reductase: folM.
- 5,10-Methylenetetrahydrofolate => 5-Methyltetrahydrofolate. 5-Methyltetrahydrofolate + NAD+ <=> 5,10-Methylenetetrahydrofolate + NADH + H+ (R07168, EC 1.5.1.54). Catalysed by methylenetetrahydrofolate reductase (NADH): metF (JW3913).
- 5,10-Methenyltetrahydrofolate => Folinic acid. Folinic acid <=> 5,10-Methenyltetrahydrofolate + H2O (R02300, EC 2.1.2.10). Catalysed by glycine cleavage system T protein (aminomethyltransferase): gcvT.
- Folinic acid => 5,10-Methenyltetrahydrofolate. ATP + Folinic acid + H+ <=> ADP + Orthophosphate + 5,10-Methenyltetrahydrofolate (R02301, EC 6.3.3.2). Catalysed by 5-formyltetrahydrofolate cyclo-ligase: ygfA (JW2879).
- 5,10-Methenyltetrahydrofolate => Tetrahydrofolate. 5'-Phosphoribosylglycinamide + 5,10-Methenyltetrahydrofolate + H2O <=> 5'-Phosphoribosyl-N-formylglycinamide + Tetrahydrofolate (R04326, EC 2.1.2.2). Catalysed by phosphoribosylglycinamide formyltransferase 1: purN (JW2485).
- 10-Formyltetrahydrofolate => Tetrahydrofolate. 10-Formyltetrahydrofolate + H2O <=> Formate + Tetrahydrofolate (R00944, EC 3.5.1.10). Catalysed by formyltetrahydrofolate deformylase: purU (JW1220).
- 10-Formyltetrahydrofolate <=> Tetrahydrofolate. 10-Formyltetrahydrofolate + 5'-Phosphoribosylglycinamide <=> Tetrahydrofolate + 5'-Phosphoribosyl-N-formylglycinamide (R04325, EC 2.1.2.2). Catalysed by phosphoribosylglycinamide formyltransferase 1: purN.
- 10-Formyltetrahydrofolate <=> Tetrahydrofolate. 10-Formyltetrahydrofolate + 1-(5'-Phosphoribosyl)-5-amino-4-imidazolecarboxamide <=> Tetrahydrofolate + 1-(5'-Phosphoribosyl)-5-formamido-4-imidazolecarboxamide (R04560, EC 2.1.2.3). Catalysed by phosphoribosylaminoimidazolecarboxamide formyltransferase / IMP cyclohydrolase: purH (JW3970).
- L-Homocysteine => L-Methionine. S-Methyl-L-methionine + L-Homocysteine <=> 2 L-Methionine (R11063, EC 2.1.1.10). Catalysed by homocysteine S-methyltransferase: mmuM (JW0253).
- Folate => Tetrahydrofolate. Tetrahydrofolate + 2 NAD+ <=> Folate + 2 NADH + 2 H+ (R00937, EC 1.5.1.3). Catalysed by dihydrofolate reductase: folA.
- Folate => Tetrahydrofolate. Tetrahydrofolate + 2 NADP+ <=> Folate + 2 NADPH + 2 H+ (R00940, EC 1.5.1.3). Catalysed by dihydrofolate reductase: folA.
- Folate <=> Dihydrofolate. Dihydrofolate + NAD+ <=> Folate + NADH + H+ (R02235, EC 1.5.1.3). Catalysed by dihydrofolate reductase: folA.
- Folate <=> Dihydrofolate. Dihydrofolate + NADP+ <=> Folate + NADPH + H+ (R02236, EC 1.5.1.3). Catalysed by dihydrofolate reductase: folA.

## Other genes on the map
- lpd (JW0112): lipoamide dehydrogenase, E3 component is part of three enzyme complexes [K00382; EC 1.8.1.4]
- gcvP (JW2871): glycine decarboxylase, PLP-dependent, subunit (protein P) of glycine cleavage complex [K00281; EC 1.4.4.2]
- gcvH (JW2872): glycine cleavage complex lipoylprotein [K02437]

## Compounds on the reference map, across all species
ATP; S-Adenosyl-L-methionine; S-Adenosyl-L-homocysteine; Glycine; L-Serine; L-Methionine; L-Cysteine; Tetrahydrofolate; Choline; 5,10-Methylenetetrahydrofolate; L-Homocysteine; Adenosine; Sarcosine; 10-Formyltetrahydrofolate; dTMP; dUMP; Dihydrofolate; 5-Methyltetrahydrofolate; 5,10-Methenyltetrahydrofolate; Folate; Betaine aldehyde; 5-Formiminotetrahydrofolate; Betaine; N,N-Dimethylglycine; L-Cystathionine; Folinic acid

## Modules complete in this genome
- Tetrahydrofolate biosynthesis, GTP => THF (M00126)
- Betaine biosynthesis, choline => betaine (M00555)
- Glycine cleavage system (M00621)

## Related pathways
- Glycine, serine and threonine metabolism; Cysteine and methionine metabolism; Folate biosynthesis
